One subsystem of Photobacterium profundum SS9 (ModelSEED/ProjectNotebooks), a genome-scale metabolic model of Photobacterium profundum SS9: 10 reactions and 9 genes.
The model file names no subsystems; reactions are grouped by the subsystem or pathway that their identifiers have in BiGG, VMH, KEGG or MetaCyc, so a group may be only a fragment of its pathway.

1. N6-(L-1,3-Dicarboxypropyl)-L-lysine:NAD+ oxidoreductase, EC 1.5.1.7
   NAD + H2O + Saccharopine <-> 2-Oxoglutarate + NADH + L-Lysine + H+  (cytosol)
   Genes: peg_1184

2. N-Succinyl-L-2,6-diaminoheptanedioate:2-ocoglytarate, EC 2.6.1.17
   2-Oxoglutarate + N-Succinyl-L-2,6-diaminopimelate <-> N-Succinyl-L-2-amino-6-oxopimelate + L-Glutamate  (cytosol)
   Genes: peg_2514

3. Succinyl-CoA:2,3,4,5-tetrahydropyridine-2,6-dicarboxylate, EC 2.3.1.117
   H2O + Succinyl-CoA + tetrahydrodipicolinate <-> N-Succinyl-L-2-amino-6-oxopimelate + CoA  (cytosol)
   Genes: peg_5241

4. rxn03012, EC 3.5.99.-
   L-2-Amino-6-oxopimelate -> H2O + tetrahydrodipicolinate + H+  (cytosol)
   Genes: none (spontaneous)

5. 2,3,4,5-Tetrahydrodipicolinate:NADP+ oxidoreductase, EC 1.3.1.26
   NADP + tetrahydrodipicolinate <-> NADPH + H+ + Dihydrodipicolinate  (cytosol)
   Genes: peg_2824

6. N-Succinyl-LL-2,6-diaminoheptanedioate amidohydrolase, EC 3.5.1.18
   N-Succinyl-L-2,6-diaminopimelate + H2O <-> LL-2,6-Diaminopimelate + Succinate  (cytosol)
   Genes: peg_3074

7. LL-2,6-Diaminoheptanedioate 2-epimerase, EC 5.1.1.7
   LL-2,6-Diaminopimelate <-> meso-2,6-Diaminopimelate  (cytosol)
   Genes: peg_5711

8. meso-2,6-Diaminoheptanedioate carboxy-lyase, EC 4.1.1.20
   meso-2,6-Diaminopimelate + H+ -> L-Lysine + CO2  (cytosol)
   Genes: peg_5712

9. UDP-N-acetylmuramoyl-L-alanyl-D-glutamate:meso-2,6-, EC 6.3.2.13
   meso-2,6-Diaminopimelate + ATP + UDP-N-acetylmuramoyl-L-alanyl-D-glutamate -> Phosphate + UDP-N-acetylmuramoyl-L-alanyl-D-gamma-glutamyl-meso-2-6-diaminopimelate + ADP + H+  (cytosol)
   Genes: peg_5437

10. UDP-N-acetylmuramoyl-L-alanyl-D-glutamyl-meso-2,6-, EC 6.3.2.10, 6.3.2.15
   UDP-N-acetylmuramoyl-L-alanyl-D-gamma-glutamyl-meso-2-6-diaminopimelate + Ala-Ala + ATP -> Phosphate + UDP-N-acetylmuramoyl-L-alanyl-D-glutamyl-6-carboxy-L-lysyl-D-alanyl- D-alanine + ADP + H+  (cytosol)
   Genes: peg_5436

Genes: peg_5712, peg_1184, peg_2824, peg_5241, peg_2514, peg_3074, peg_5711, peg_5436, peg_5437

Subsystem: Lysine biosynthesis